One subsystem of Lactobacillus plantarum strain M92C (Tjmoutinho/Lactobacillus), a genome-scale metabolic model of Lactiplantibacillus plantarum: 9 reactions and 13 genes.
The model file names no subsystems; reactions are grouped by the subsystem or pathway that their identifiers have in BiGG, VMH, KEGG or MetaCyc, so a group may be only a fragment of its pathway.

1. D-sorbitol-6-phosphate:NAD 2-oxidoreductase, EC 1.1.1.140
   NAD + Sorbitol 6-phosphate <=> NADH + H+ + D-fructose-6-phosphate  (cytosol)
   Genes: 1590_._596_._peg_._330 or 1590_._596_._peg_._330

2. ATP:6-deoxy-L-galactose 1-phosphotransferase, EC 2.7.1.52
   ATP + L-Fucose <=> ADP + H+ + L-Fucose 1-phosphate  (cytosol)
   Genes: 1590_._596_._peg_._3061 or 1590_._596_._peg_._3411

3. ATP:D-fructose 1-phosphotransferase, EC 2.7.1.3
   ATP + D-Fructose <=> ADP + H+ + D-fructose-1-phosphate  (cytosol)
   Genes: 1590_._596_._peg_._3554

4. ATP:D-fructose-1-phosphate 6-phosphotransferase, EC 2.7.1.56
   ATP + D-fructose-1-phosphate <=> ADP + H+ + D-fructose-1,6-bisphosphate  (cytosol)
   Genes: (1590_._596_._peg_._3061 or 1590_._596_._peg_._3411) or 1590_._596_._peg_._1153

5. D-Fructose 1-phosphate D-glyceraldehyde-3-phosphate-lyase, EC 4.1.2.13
   D-fructose-1-phosphate <=> Glycerone-phosphate + D-Glyceraldehyde  (cytosol)
   Genes: 1590_._596_._peg_._1812

6. L-Rhamnulose-1-phosphate lactaldehyde-lyase, EC 4.1.2.19
   L-Rhamnulose 1-phosphate <=> Glycerone-phosphate + L-Lactaldehyde  (cytosol)
   Genes: 1590_._596_._peg_._1368 or (1590_._596_._peg_._1598 or 1590_._596_._peg_._1842 or 1590_._596_._peg_._206)

7. ATP:D-glyceraldehyde 3-phosphotransferase, EC 2.7.1.28
   ATP + D-Glyceraldehyde <=> ADP + H+ + Glyceraldehyde3-phosphate  (cytosol)
   Genes: 1590_._596_._peg_._2289

8. L-Rhamnose ketol-isomerase, EC 5.3.1.14
   L-Rhamnose <=> L-Rhamnulose  (cytosol)
   Genes: 1590_._596_._peg_._1369 or 1590_._596_._peg_._1369

9. ATP:L-rhamnulose 1-phosphotransferase, EC 2.7.1.5
   ATP + L-Rhamnulose <=> ADP + H+ + L-Rhamnulose 1-phosphate  (cytosol)
   Genes: 1590_._596_._peg_._1371

Genes: 1590_._596_._peg_._2289, 1590_._596_._peg_._3061, 1590_._596_._peg_._3411, 1590_._596_._peg_._1153, 1590_._596_._peg_._1371, 1590_._596_._peg_._330, 1590_._596_._peg_._3554, 1590_._596_._peg_._1812, 1590_._596_._peg_._1369, 1590_._596_._peg_._1368, 1590_._596_._peg_._1598, 1590_._596_._peg_._1842, 1590_._596_._peg_._206

Subsystem: Fructose and mannose metabolism